A KEGG organism pathway
Organism: Pseudomonas fluorescens Pf0-1 (Prokaryotes > Bacteria > other Gammaproteobacteria > Pseudomonas)
Derived from the reference map by orthology, which does not show that the pathway is active here.

Reactions:
* Phosphonoacetaldehyde => Acetaldehyde. Phosphonoacetaldehyde + H2O <=> Acetaldehyde + Orthophosphate (R00747, EC 3.11.1.1). Catalysed by phosphonoacetaldehyde hydrolase: Pfl01_3684.
* 2-Aminoethylphosphonate => Phosphonoacetaldehyde. 2-Aminoethylphosphonate + Pyruvate <=> Phosphonoacetaldehyde + L-Alanine (R04152, EC 2.6.1.37). Catalysed by 2-aminoethylphosphonate-pyruvate transaminase: Pfl01_3683.
* (2-Amino-1-hydroxyethyl)phosphonate => Glycine. (2-Amino-1-hydroxyethyl)phosphonate + Oxygen <=> Glycine + Orthophosphate (R10722, EC 1.13.11.78). Catalysed by 2-amino-1-hydroxyethylphosphonate dioxygenase (glycine-forming): Pfl01_5365.

The pathway described above: Phosphonate and phosphinate metabolism - Pseudomonas fluorescens Pf0-1
KEGG pathway pfo00440
Class: Metabolism > Metabolism of other amino acids
